Alternate Carbon Metabolism in Alistipes senegalensis JC50
Subsystem of EMBL GEMs Alistipes senegalensis JC50, a genome-scale metabolic model of Alistipes senegalensis JC50. It holds 88 reactions and 72 genes.
The model file names no subsystems; reactions are grouped by the subsystem or pathway that their identifiers have in BiGG, VMH, KEGG or MetaCyc, so a group may be only a fragment of its pathway.

1. S-Propane-1,2-diol facilitated transport (12PPDt)
   (S)-Propane-1,2-diol [extracellular space] <-> (S)-Propane-1,2-diol [cytosol]

2. Lacaldehyde reductase (S-propane-1,2-diol forming) (LCARS), EC 1.1.1.77
   H+ + L-Lactaldehyde + NADH <-> (S)-Propane-1,2-diol + NAD+  (cytosol)
   Genes: WP_044118585.1

3. 5-dehydro-D-gluconate reductase (5DGLCNR), EC 1.1.1.69
   5-Dehydro-D-gluconate + H+ + NADPH <-> D-Gluconate + NADP+  (cytosol)
   Genes: EXC72_RS12885 [WP_026076543_1]

4. Arabinose-5-phosphate isomerase (A5PISO), EC 5.3.1.13
   D-Ribulose 5-phosphate <-> D-Arabinose 5-phosphate  (cytosol)
   Genes: WP_019149698.1

5. N-acetylmuramate 6-phosphate hydrolase (ACM6PH), EC 4.2.1.126
   N-acetylmuramate 6-phosphate + H2O -> N-Acetyl-D-glucosamine 6-phosphate + D-Lactate  (cytosol)
   Genes: WP_019149686.1

6. N-acetylglucosamine-6-phosphate deacetylase (AGDC), EC 3.5.1.25
   N-Acetyl-D-glucosamine 6-phosphate + H2O -> Acetate + D-Glucosamine 6-phosphate  (cytosol)
   Genes: WP_019151831.1

7. Glucosamine-6-phosphate deaminase (G6PDA), EC 3.5.99.6
   D-Glucosamine 6-phosphate + H2O -> D-Fructose 6-phosphate + Ammonium  (cytosol)
   Genes: nagB [WP_019149851_1] or EXC72_RS03320 [WP_019149852_1]

8. Mannose-6-phosphate isomerase (MAN6PI), EC 5.3.1.8
   D-Mannose 6-phosphate <-> D-Fructose 6-phosphate  (cytosol)
   Genes: WP_019149855.1 or WP_083871205.1

9. N-Acetylneuraminate lyase (ACNML), EC 4.1.3.3
   N-Acetylneuraminate -> N-Acetyl-D-mannosamine + Pyruvate  (cytosol)
   Genes: WP_019151766.1

10. Alcohol dehydrogenase (methanol) (ALCD1), EC 1.1.1.244
   Methanol + NAD+ <-> Formaldehyde + H+ + NADH  (cytosol)
   Genes: WP_044118687.1

11. Alcohol dehydrogenase (glycerol) (ALCD19), EC 1.1.1.72
   D-Glyceraldehyde + H+ + NADH <-> Glycerol + NAD+  (cytosol)

12. Glycerol kinase (GLYK), EC 2.7.1.30
   ATP + Glycerol -> ADP + Glycerol 3-phosphate + H+  (cytosol)
   Genes: WP_026076429.1

13. Glycerol-3-phosphate dehydrogenase (NADP) (G3PD2), EC 1.1.1.94
   Glycerol 3-phosphate + NADP+ <-> Dihydroxyacetone phosphate + H+ + NADPH  (cytosol)
   Genes: WP_019149306.1

14. Alkaline phosphatase (ALKP), EC 3.1.3.2
   Dihydroxyacetone phosphate + H2O -> Dihydroxyacetone + Phosphate  (cytosol)
   Genes: WP_026076758.1

15. L-fuculose 1-phosphate aldolase (FCLPA), EC 4.1.2.17
   L-Fuculose 1-phosphate <-> Dihydroxyacetone phosphate + L-Lactaldehyde  (cytosol)

16. Rhamnulose-1-phosphate aldolase (RMPA), EC 4.1.2.19
   L-Rhamnulose 1-phosphate <-> Dihydroxyacetone phosphate + L-Lactaldehyde  (cytosol)
   Genes: WP_026076340.1

17. Tagatose-bisphosphate aldolase (TGBPA), EC 4.1.2.40
   D-Tagatose 1,6-biphosphate <-> Dihydroxyacetone phosphate + Glyceraldehyde 3-phosphate  (cytosol)

18. Lactaldehyde dehydrogenase (LCADi), EC 1.2.1.22
   H2O + L-Lactaldehyde + NAD+ -> 2 H+ + L-Lactate + NADH  (cytosol)

19. Altronate hydrolase (ALTRH), EC 4.2.1.7
   D-Altronate -> 2-Dehydro-3-deoxy-D-gluconate + H2O  (cytosol)
   Genes: WP_019150635.1

20. 2-dehydro-3-deoxygluconokinase (DDGLK), EC 2.7.1.45
   2-Dehydro-3-deoxy-D-gluconate + ATP -> 2-Dehydro-3-deoxy-D-gluconate 6-phosphate + ADP + H+  (cytosol)
   Genes: EXC72_RS13550 [WP_019150639_1]

21. L-fucose isomerase (ARABDI), EC 5.3.1.3
   D Arabinose <-> D-Ribulose  (cytosol)
   Genes: WP_019150402.1 or WP_019151914.1

22. L-arabinose isomerase (ARAI), EC 5.3.1.4
   L-Arabinose <-> L-Ribulose  (cytosol)

23. L-ribulokinase (L-ribulose) (RBK_L1), EC 2.7.1.16
   ATP + L-Ribulose -> ADP + H+ + L-Ribulose 5-phosphate  (cytosol)
   Genes: WP_019151929.1

24. L-ribulose-phosphate 4-epimerase (RBP4E), EC 5.1.3.4
   L-Ribulose 5-phosphate <-> D-Xylulose 5-phosphate  (cytosol)

25. Cytidine hydrolase (CYTDH), EC 3.2.2.8
   Cytidine + H2O -> Cytosine + D-Ribose  (cytosol)
   Genes: WP_019151457.1

26. Ribokinase (RBK), EC 2.7.1.15
   ATP + D-Ribose -> ADP + H+ + Alpha-D-Ribose 5-phosphate  (cytosol)
   Genes: WP_019150858.1

27. 2,4-dihydroxyhept-2-ene-1,7-dioic acid aldolase (DHEDAA), EC 4.1.2.52
   2,4-Dihydroxyhept-2-enedioate -> Pyruvate + Succinic semialdehyde  (cytosol)

28. D(-)-tartrate dehydratase (DTARTD), EC 4.2.1.81
   D-tartrate -> H2O + Oxaloacetate  (cytosol)
   Genes: WP_019151574.1

29. L-fucose isomerase (FCI), EC 5.3.1.3
   L-Fucose <-> L-fuculose  (cytosol)
   Genes: WP_019151914.1

30. L-fuculokinase (FCLK), EC 2.7.1.51
   ATP + L-fuculose -> ADP + L-Fuculose 1-phosphate + H+  (cytosol)

31. Beta-fructofuranosidase (FFSD), EC 3.2.1.26
   H2O + Sucrose 6-phosphate -> D-Fructose + D-Glucose 6-phosphate  (cytosol)
   Genes: WP_019151915.1

32. Hexokinase (D-fructose:ATP) (HEX7), EC 2.7.1.4
   ATP + D-Fructose -> ADP + D-Fructose 6-phosphate + H+  (cytosol)
   Genes: WP_019150836.1

33. Xylose isomerase (XYLI2), EC 5.3.1.5
   D-Glucose <-> D-Fructose  (cytosol)
   Genes: xylA [WP_026076576_1]

34. Phosphoglucomutase (PGMT), EC 5.4.2.5
   D-Glucose 1-phosphate <-> D-Glucose 6-phosphate  (cytosol)
   Genes: WP_019150509.1 or WP_019150513.1 or WP_026076458.1

35. Alpha,alpha-trehalose-phosphate synthase (UDP-forming) (TRE6PS), EC 2.4.1.15
   D-Glucose 6-phosphate + UDPglucose -> H+ + Alpha,alpha'-Trehalose 6-phosphate + UDP  (cytosol)

36. Trehalose-6-phosphate hydrolase (TRE6PH), EC 3.2.1.93
   H2O + Alpha,alpha'-Trehalose 6-phosphate -> D-Glucose 6-phosphate + D-Glucose  (cytosol)
   Genes: WP_019150659.1

37. Aldose-1-epimerase (GALM2pp), EC 5.1.3.3
   Beta D-Galactose -> D-Galactose  (periplasm)
   Genes: WP_019149947.1 or EXC72_RS08595 [WP_019151749_1]

38. A-galactosidase (melibiose) (GALS3), EC 3.2.1.22
   H2O + Melibiose -> D-Galactose + D-Glucose  (cytosol)
   Genes: WP_019151992.1 or WP_019152021.1

39. Galactokinase (GALKr), EC 2.7.1.6
   ATP + D-Galactose <-> ADP + Alpha-D-Galactose 1-phosphate + H+  (cytosol)
   Genes: WP_019149779.1

40. Glucarate dehydratase (GLCRD), EC 4.2.1.40
   D-Glucarate -> 5-Dehydro-4-deoxy-D-glucarate + H2O  (cytosol)

41. 5-dehydro-4-deoxyglucarate aldolase (GLCRAL), EC 4.1.2.20
   5-Dehydro-4-deoxy-D-glucarate -> 2-Hydroxy-3-oxopropanoate + Pyruvate  (cytosol)
   Genes: WP_044118561.1

42. Hydroxypyruvate isomerase (HPYRI), EC 5.3.1.22
   Hydroxypyruvate <-> 2-Hydroxy-3-oxopropanoate  (cytosol)

43. Galactitol-1-phosphate dehydrogenase (GLTPD), EC 1.1.1.251, 1.1.1.
   Galactitol 1-phosphate + NAD+ <-> H+ + NADH + D-Tagatose 6-phosphate  (cytosol)

44. Phosphofructokinase (PFK_2), EC 2.7.1.56
   ATP + D-Tagatose 6-phosphate -> ADP + H+ + D-Tagatose 1,6-biphosphate  (cytosol)
   Genes: pfkA [WP_019149486_1]

45. Glucuronate isomerase (D-glucuronate) (GUI1), EC 5.3.1.12
   D-Glucuronate <-> D-Fructuronate  (cytosol)
   Genes: WP_019150640.1

46. Mannonate oxidoreductase (MANAO), EC 1.1.1.57
   D-Mannonate + NAD+ <-> D-Fructuronate + H+ + NADH  (cytosol)

47. Glucuronate isomerase (D-galacturonate) (GUI2), EC 5.3.1.12
   D-Galacturonate <-> D-Tagaturonate  (cytosol)
   Genes: WP_019150640.1

48. Tagaturonate reductase (TAGURr), EC 1.1.1.58
   D-Altronate + NAD+ <-> H+ + NADH + D-Tagaturonate  (cytosol)
   Genes: WP_019150636.1

49. Hydroxypyruvate reductase (NADH) (HPYRRx), EC 1.1.1.81
   H+ + Hydroxypyruvate + NADH -> (R)-Glycerate + NAD+  (cytosol)
   Genes: WP_019150148.1 or WP_019150181.1 or EXC72_RS14035 [WP_019150506_1]

50. L-idonate 5-dehydrogenase (IDOND), EC 1.1.1.366
   5-Dehydro-D-gluconate + H+ + NADH <-> L-Idonate + NAD+  (cytosol)

51. Ketoinositol reductase (INOSR)
   Myo-Inositol + NADP+ <-> H+ + NADPH + 2-Inosose  (cytosol)
   Genes: WP_019149391.1 or EXC72_RS07725 [WP_019151990_1]

52. B-galactosidase (LACZ), EC 3.2.1.23
   H2O + Lactose -> D-Galactose + D-Glucose  (cytosol)
   Genes: WP_019149445.1 or WP_019149646.1 or WP_019150780.1 or WP_019151840.1 or WP_026076304.1 or WP_083871209.1

53. B-galactosidase (LACZpp), EC 3.2.1.23
   H2O + Lactose -> D-Galactose + D-Glucose  (periplasm)
   Genes: EXC72_RS02080 [WP_019150063_1] or WP_083871209.1

54. Lyxose isomerase (LYXI), EC 5.3.1.-
   L-Lyxose -> L-Xylulose  (cytosol)
   Genes: EXC72_RS03455 [WP_019149825_1]

55. L-xylulokinase (XYLK2), EC 2.7.1.53
   ATP + L-Xylulose -> ADP + H+ + L-Xylulose 5-phosphate  (cytosol)
   Genes: WP_019151929.1

56. L-xylulose 5-phosphate 3-epimerase (X5PL3E), EC 5.1.3.22
   L-Xylulose 5-phosphate -> L-Ribulose 5-phosphate  (cytosol)

57. Maltodextrin glucosidase (maltoheptaose) (MLTG5), EC 3.2.1.20
   H2O + Maltoheptaose -> D-Glucose + Maltohexaose  (cytosol)
   Genes: WP_019150659.1 or WP_019152021.1

58. Maltodextrin glucosidase (maltohexaose) (MLTG4), EC 3.2.1.20
   H2O + Maltohexaose -> D-Glucose + Maltopentaose  (cytosol)
   Genes: WP_019150659.1 or WP_019152021.1

59. Maltodextrin glucosidase (maltopentaose) (MLTG3), EC 3.2.1.74
   H2O + Maltopentaose -> D-Glucose + Maltotetraose  (cytosol)
   Genes: WP_019150659.1 or WP_019152021.1

60. Maltodextrin glucosidase (maltotetraose) (MLTG2)
   H2O + Maltotetraose -> D-Glucose + Maltotriose  (cytosol)
   Genes: WP_019150659.1 or WP_019152021.1

61. Maltodextrin glucosidase (maltotriose) (MLTG1), EC 3.2.1.20
   H2O + Maltotriose -> D-Glucose + Maltose  (cytosol)
   Genes: WP_019150659.1 or WP_019152021.1

62. Maltose trehalose isomerase (MTI), EC 5.4.99.16
   Trehalose <-> Maltose  (cytosol)
   Genes: WP_019150659.1

63. Methylmalonyl-CoA mutase (MMM)
   Succinyl-CoA -> (S)-Methylmalonyl-CoA  (cytosol)
   Genes: scpA [WP_026076323_1]

64. Methylmalonyl-CoA decarboxylase (MMCD), EC 4.1.1.9
   H+ + (S)-Methylmalonyl-CoA -> CO2 + Propanoyl-CoA  (cytosol)

65. Pyruvate synthase (POR3b)
   2-Oxobutanoate + CoA + Ferredoxin (oxidized form 4:2) <-> CO2 + H+ + Propanoyl-CoA + Ferredoxin (reduced form 4:2)  (cytosol)
   Genes: EXC72_RS01545 [WP_010259342_1] and EXC72_RS01540 [WP_019150151_1] and EXC72_RS01535 [WP_019150152_1] and EXC72_RS01530 [WP_026076394_1]

66. 4-methyl-2-oxopentaoate dehydrogenase (ferredoxin) (VOR1b)
   4-Methyl-2-oxopentanoate + CoA + Ferredoxin (oxidized form 4:2) <-> CO2 + H+ + Isovaleryl-CoA + Ferredoxin (reduced form 4:2)  (cytosol)
   Genes: EXC72_RS01545 [WP_010259342_1] and EXC72_RS01540 [WP_019150151_1] and EXC72_RS01535 [WP_019150152_1] and EXC72_RS01530 [WP_026076394_1]

67. 3-methyl-2-oxobutanoate dehydrogenase (ferredoxin) (VOR2b)
   3-Methyl-2-oxobutanoate + CoA + Ferredoxin (oxidized form 4:2) <-> CO2 + H+ + Isobutyryl-CoA + Ferredoxin (reduced form 4:2)  (cytosol)
   Genes: EXC72_RS01545 [WP_010259342_1] and EXC72_RS01540 [WP_019150151_1] and EXC72_RS01535 [WP_019150152_1] and EXC72_RS01530 [WP_026076394_1]

68. 3-methyl-2-oxopentanoate dehydrogenase (ferredoxin) (VOR3b)
   (S)-3-Methyl-2-oxopentanoate + CoA + Ferredoxin (oxidized form 4:2) <-> CO2 + H+ + 2-Methylbutanoyl-CoA + Ferredoxin (reduced form 4:2)  (cytosol)
   Genes: EXC72_RS01545 [WP_010259342_1] and EXC72_RS01540 [WP_019150151_1] and EXC72_RS01535 [WP_019150152_1] and EXC72_RS01530 [WP_026076394_1]

69. Phosphate acetyltransferase (PTA2), EC 2.3.1.8
   Phosphate + Propanoyl-CoA -> CoA + Propanoyl phosphate  (cytosol)

70. Propionate kinase (PPAKr), EC 2.7.2.15
   ADP + Propanoyl phosphate <-> ATP + Propionate (n-C3:0)  (cytosol)
   Genes: WP_026076584.1

71. Methylmalonyl-CoA epimerase (MME), EC 5.1.99.1
   (R)-Methylmalonyl-CoA <-> (S)-Methylmalonyl-CoA  (cytosol)
   Genes: mce [WP_019150527_1]

72. Methylmalonyl-CoA mutase (MMM2), EC 5.4.99.2
   Succinyl-CoA -> (R)-Methylmalonyl-CoA  (cytosol)
   Genes: scpA [WP_026076323_1] or (WP_019149682.1 and scpA [WP_026076323_1])

73. D-mannonate hydrolyase (MNNH), EC 4.2.1.8
   D-Mannonate -> 2-Dehydro-3-deoxy-D-gluconate + H2O  (cytosol)
   Genes: WP_019149939.1

74. 2-Oxobutanoate formate lyase (OBTFL), EC 2.3.1.54
   2-Oxobutanoate + CoA -> Formate + Propanoyl-CoA  (cytosol)
   Genes: WP_019151587.1 or (WP_019151587.1 and WP_083871124.1)

75. Phenylacetate-CoA ligase (PACCOAL), EC 6.2.1.30
   ATP + CoA + Phenylacetic acid -> AMP + Phenylacetyl-CoA + Diphosphate  (cytosol)

76. Phosphomannomutase (PMANM), EC 5.4.2.8
   D-Mannose 1-phosphate <-> D-Mannose 6-phosphate  (cytosol)
   Genes: WP_019150123.1 or glmM [WP_019150367_1]

77. Mannose 6-phosphate phosphatase (MN6PP)
   H2O + D-Mannose 6-phosphate -> D-Mannose + Phosphate  (cytosol)
   Genes: WP_019149614.1

78. Hexokinase (D-mannose:ATP) (HEX4), EC 2.7.1.7
   ATP + D-Mannose -> ADP + H+ + D-Mannose 6-phosphate  (cytosol)

79. Phosphopentomutase 2 (deoxyribose) (PPM2), EC 5.4.2.7
   2-Deoxy-D-ribose 1-phosphate <-> 2-Deoxy-D-ribose 5-phosphate  (cytosol)

80. Deoxyribose-phosphate aldolase (DRPA), EC 4.1.2.4
   2-Deoxy-D-ribose 5-phosphate -> Acetaldehyde + Glyceraldehyde 3-phosphate  (cytosol)
   Genes: deoC [WP_019151687_1]

81. L-rhamnose isomerase (RMI), EC 5.3.1.14
   L-Rhamnose <-> L-Rhamnulose  (cytosol)
   Genes: EXC72_RS03455 [WP_019149825_1]

82. Rhamnulokinase (RMK), EC 2.7.1.5
   ATP + L-Rhamnulose -> ADP + H+ + L-Rhamnulose 1-phosphate  (cytosol)
   Genes: EXC72_RS03450 [WP_019149826_1]

83. Sucrose hydrolyzing enzyme (SUCR), EC 3.2.1.48
   H2O + Sucrose -> D-Fructose + D-Glucose  (cytosol)
   Genes: WP_019151915.1

84. Alpha,alpha-trehalase (TREH), EC 3.2.1.28
   H2O + Trehalose -> 2 D-Glucose  (cytosol)
   Genes: WP_026076709.1

85. UDPglucose 4-epimerase (UDPG4E), EC 5.1.3.2
   UDPglucose <-> UDPgalactose  (cytosol)
   Genes: EXC72_RS09685 [WP_019151578_1] or WP_019151843.1

86. Uridine hydrolase (URIH), EC 3.2.2.3
   H2O + Uridine -> D-Ribose + Uracil  (cytosol)
   Genes: WP_019151457.1

87. Xylose isomerase (XYLI1), EC 5.3.1.5
   D-Xylose <-> D-Xylulose  (cytosol)
   Genes: xylA [WP_026076576_1]

88. Xylulokinase (XYLK), EC 2.7.1.17
   ATP + D-Xylulose -> ADP + H+ + D-Xylulose 5-phosphate  (cytosol)
   Genes: WP_019151929.1 or WP_026076575.1

Genes: EXC72_RS12885, WP_019149698.1, WP_019149686.1, WP_019151766.1, WP_019151831.1, WP_044118687.1, WP_026076758.1, WP_019150635.1, WP_019150402.1, WP_019151914.1, WP_019151457.1, EXC72_RS13550, deoC, WP_019151574.1, WP_019151915.1, WP_019149306.1, nagB, EXC72_RS03320, WP_019149779.1, WP_019149947.1, EXC72_RS08595, WP_019151992.1, WP_019152021.1, WP_044118561.1, WP_026076429.1, WP_019150640.1, WP_019150836.1, WP_019150148.1, WP_019150181.1, EXC72_RS14035, WP_019149391.1, EXC72_RS07725, WP_019149445.1, WP_019149646.1, WP_019150780.1, WP_019151840.1, WP_026076304.1, WP_083871209.1, EXC72_RS02080, WP_044118585.1, EXC72_RS03455, WP_019149855.1, WP_083871205.1, WP_019150659.1, mce, scpA, WP_019149682.1, WP_019149614.1, WP_019149939.1, WP_019151587.1, WP_083871124.1, pfkA, WP_019150509.1, WP_019150513.1, WP_026076458.1, WP_019150123.1, glmM, EXC72_RS01545, EXC72_RS01540, EXC72_RS01535, EXC72_RS01530, WP_026076584.1, WP_019150858.1, WP_019151929.1, EXC72_RS03450, WP_026076340.1, WP_019150636.1, WP_026076709.1, EXC72_RS09685, WP_019151843.1, xylA, WP_026076575.1